One subsystem of Lactobacillus plantarum strain P26 (Tjmoutinho/Lactobacillus), a genome-scale metabolic model of Lactiplantibacillus plantarum: 15 reactions and 15 genes.
The model file names no subsystems; reactions are grouped by the subsystem or pathway that their identifiers have in BiGG, VMH, KEGG or MetaCyc, so a group may be only a fragment of its pathway.

- 2-Oxoglutarate + L-histidinol-phosphate <=> L-Glutamate + imidazole acetol-phosphate in the cytosol. 5-Amino-2-oxopentanoate:2-oxoglutarate aminotransferase (EC 2.6.1.9), encoded by 1590_._330_._peg_._1590.
- L-Glutamate + Formamide => H2O + N-Formimino-L-glutamate in the cytosol. N-Formimino-L-glutamate formiminohydrolase (EC 3.5.3.8), encoded by 1590_._330_._peg_._2117.
- L-Glutamate + 5-Formiminotetrahydrofolate <=> Tetrahydrofolate + N-Formimino-L-glutamate in the cytosol. 5-Formiminotetrahydrofolate:L-glutamate N-formiminotransferase (EC 2.1.2.5), encoded by 1590_._330_._peg_._227.
- ATP + PRPP => PPi + H+ + Phosphoribosyl-ATP in the cytosol. 1-(5-phospho-D-ribosyl)-ATP:diphosphate phospho-alpha-D-ribosyl-transferase (EC 2.4.2.17), encoded by 1590_._330_._peg_._1599.
- H2O + Phosphoribosyl-ATP => PPi + 2 H+ + Phosphoribosyl-AMP in the cytosol. Phosphoribosyl-ATP pyrophosphohydrolase (EC 3.6.1.31), encoded by 1590_._330_._peg_._1591 and 1590_._330_._peg_._1592.
- H2O + Phosphoribosyl-AMP <=> phosphoribosylformiminoaicar-phosphate in the cytosol. 1-(5-phospho-D-ribosyl)-AMP 1,6-hydrolase (EC 3.5.4.19), encoded by 1590_._330_._peg_._1591 and 1590_._330_._peg_._1592.
- H+ + phosphoribosylformiminoaicar-phosphate <=> phosphoribulosylformimino-AICAR-phosphate in the cytosol. N-(5'-Phospho-D-ribosylformimino)-5-amino-1- (5''-phospho-D-ribosyl)-4-imidazolecarboxamide ketol-isomerase (EC 5.3.1.16), encoded by 1590_._330_._peg_._1594.
- L-Glutamine + phosphoribulosylformimino-AICAR-phosphate => L-Glutamate + 2 H+ + D-erythro-imidazol-glycerol-phosphate + AICAR in the cytosol. Imidazole-glycerol-3-phosphate synthase (EC 2.4.2.-, 4.1.3.-, 4.3.2.10), encoded by 1590_._330_._peg_._1593.
- D-erythro-imidazol-glycerol-phosphate => H2O + imidazole acetol-phosphate in the cytosol. D-erythro-1-(Imidazol-4-yl)glycerol 3-phosphate hydro-lyase (EC 4.2.1.19), encoded by 1590_._330_._peg_._1596 or 1590_._330_._peg_._693.
- H2O + L-histidinol-phosphate => Phosphate + L-Histidinol in the cytosol. L-Histidinol-phosphate phosphohydrolase (EC 3.1.3.15), encoded by 1590_._330_._peg_._1600.
- NAD + L-Histidinol <=> NADH + H+ + L-Histidinal in the cytosol. L-Histidinol:NAD+ oxidoreductase (EC 1.1.1.23), encoded by 1590_._330_._peg_._1597 or 1590_._330_._peg_._1597.
- H2O + NAD + L-Histidinal => NADH + 2 H+ + L-Histidine in the cytosol. L-Histidinal:NAD+ oxidoreductase (EC 1.1.1.23), encoded by 1590_._330_._peg_._1597 or 1590_._330_._peg_._1597.
- H2O + Anserine <=> beta-Alanine + 1-Methylhistidine in the cytosol. beta-Alanyl-N(pai)-methyl-L-histidine hydrolase (EC 3.4.13.20, 3.4.13.5), encoded by 1590_._330_._peg_._2421.
- H2O + N-Formyl-L-aspartate <=> L-Aspartate + Formate in the cytosol. N-Formyl-L-aspartate amidohydrolase (EC 3.5.1.15, 3.5.1.8), encoded by 1590_._330_._peg_._1645.
- H2O + NAD + Imidazole acetaldehyde => NADH + 2 H+ + 4-Imidazoleacetate in the cytosol. Imidazole acetaldehyde:NAD+ oxidoreductase (EC 1.2.1.3), encoded by 1590_._330_._peg_._524.

Genes: 1590_._330_._peg_._1590, 1590_._330_._peg_._1599, 1590_._330_._peg_._1600, 1590_._330_._peg_._1597, 1590_._330_._peg_._1591, 1590_._330_._peg_._1592, 1590_._330_._peg_._2421, 1590_._330_._peg_._1594, 1590_._330_._peg_._1645, 1590_._330_._peg_._1593, 1590_._330_._peg_._524, 1590_._330_._peg_._2117, 1590_._330_._peg_._1596, 1590_._330_._peg_._693, 1590_._330_._peg_._227

Subsystem: Histidine metabolism